One subsystem of output_pathwaytools_HS (PaulineGHG/aucomana), a genome-scale metabolic model of an organism or community that the file does not name: 4 reactions and 6 genes.

- 2 ATP + hydrogencarbonate + L-glutamine + H2O => L-glutamate + carbamoyl phosphate + 2 ADP + phosphate + 2 H+ in the cytosol. carbamoyl-phosphate synthase, encoded by (EcHS_A0035) or (EcHS_A0036).
- L-ornithine + carbamoyl phosphate <=> H+ + L-citrulline + phosphate in the cytosol. ornithine carbamoyltransferase, encoded by EcHS_A4510.
- L-aspartate + ATP + L-citrulline => H+ + L-arginino-succinate + diphosphate + AMP in the cytosol. argininosuccinate synthase, encoded by EcHS_A3364.
- L-arginino-succinate <=> fumarate + L-arginine in the cytosol. argininosuccinate lyase, encoded by (EcHS_A4263) or (EcHS_A4194).

Genes: EcHS_A4263, EcHS_A4194, EcHS_A3364, EcHS_A0035, EcHS_A0036, EcHS_A4510

Subsystem: L-arginine biosynthesis I (via L-ornithine)